Path2Models BMID000000142698: Cysteine and methionine metabolism
Organism: Corynebacterium ulcerans 809
19 reactions and 18 genes.
The model assigns no subsystems; reactions are grouped by the KEGG pathway of their KEGG reaction, so a group may be only a fragment of its pathway. Arrows are two-way because the pipeline did not curate directions.

- H2O + L-cystathionine dizwitterion <=> homocysteine zwitterion + L-serine in the intracellular. L-serine hydro-lyase (adding homocysteine; L-cystathionine-forming) (EC 4.2.1.22), encoded by CULC809_RS03400 [CULC809_00662].
- L-methionine zwitterion + (6S)-5,6,7,8-tetrahydrofolate <=> homocysteine zwitterion + 5-methyltetrahydrofolate(2-) in the intracellular. 5-Methyltetrahydrofolate:L-homocysteine S-methyltransferase (EC 2.1.1.13, 2.1.1.14), encoded by metH [CULC809_01107].
- S-adenosyl-L-homocysteine + H2O <=> homocysteine zwitterion + adenosine in the intracellular. S-Adenosyl-L-homocysteine hydrolase (EC 3.3.1.1), encoded by ahcY [CULC809_00564].
- O-acetyl-L-homoserine zwitterion + hydrogen sulfide <=> homocysteine zwitterion + acetate in the intracellular. O-acetyl-L-homoserine:hydrogen sulfide S-(3-amino-3-carboxypropyl)transferase (EC 2.5.1.49, 4.2.99.10, 4.2.99.8), encoded by CULC809_RS02590 [CULC809_00503].
- acetate + L-cysteine zwitterion <=> O-acetyl-L-serine zwitterion + hydrogen sulfide in the intracellular. O3-acetyl-L-serine:hydrogen-sulfide 2-amino-2-carboxyethyltransferase (EC 2.5.1.47, 2.5.1.49, 2.5.1.65, 4.2.99.8), encoded by cysK [CULC809_01772].
- CoA + O-acetyl-L-serine zwitterion <=> acetyl-CoA(4-) + L-serine in the intracellular. acetyl-CoA:L-serine O-acetyltransferase (EC 2.3.1.30), encoded by epsC [CULC809_01773].
- CoA + O-acetyl-L-homoserine zwitterion <=> acetyl-CoA(4-) + L-homoserine zwitterion in the intracellular. Acetyl-CoA:L-homoserine O-acetyltransferase (EC 2.3.1.31), encoded by metX [CULC809_00496].
- H(+) + NADH(2-) + L-aspartate 4-semialdehyde <=> L-homoserine zwitterion + NAD(+) in the intracellular. L-Homoserine:NAD+ oxidoreductase (EC 1.1.1.3), encoded by CULC809_RS04505 [CULC809_00879].
- H(+) + L-aspartate 4-semialdehyde + NADPH <=> L-homoserine zwitterion + NADP(+) in the intracellular. L-homoserine:NADP+ oxidoreductase (EC 1.1.1.3), encoded by CULC809_RS04505 [CULC809_00879].
- H(+) + 4-phosphonato-L-aspartic acid(2-) + NADPH <=> L-aspartate 4-semialdehyde + NADP(+) + phosphate in the intracellular. L-Aspartate-4-semialdehyde:NADP+ oxidoreductase (phosphorylating) (EC 1.2.1.11), encoded by CULC809_RS01165 [CULC809_00224].
- H(+) + NADH(2-) + 3-mercaptopyruvate <=> NAD(+) + 3-Mercaptolactate in the intracellular. 3-Mercaptolactate:NAD+ oxidoreductase (EC 1.1.1.27), encoded by CULC809_RS01785 [CULC809_00347] or CULC809_RS10625 [CULC809_02073].
- 2-aminoacrylic acid + H2O <=> L-serine in the intracellular. L-Serine hydro-lyase (EC 4.3.1.17), encoded by CULC809_RS02140 [CULC809_00413] or CULC809_RS06460 [CULC809_01259].
- H(+) + thioredoxin + trioxidosulfanidosulfate(1-) + O-acetyl-L-homoserine zwitterion <=> homocysteine zwitterion + thioredoxin disulfide + acetate + HSO(3)(-) in the intracellular. O-acetyl-L-homoserine acetate-lyase (L-homocysteine forming) (EC 2.5.1.49), encoded by CULC809_RS02590 [CULC809_00503].
- H(+) + S-adenosyl-L-homocysteine + L-methionine zwitterion <=> homocysteine zwitterion + S-adenosyl-L-methionine in the intracellular. S-Adenosyl-L-methionine:L-homocysteine S-methyltransferase (EC 2.1.1.-, 2.1.1.10), encoded by metH [CULC809_01107].
- H2O + ATP + L-methionine zwitterion <=> diphosphate(3-) + S-adenosyl-L-methionine + phosphate in the intracellular. ATP:L-methionine S-adenosyltransferase (EC 2.5.1.6), encoded by metK [CULC809_01224].
- homocysteine zwitterion + betaine <=> N,N-dimethylglycine zwitterion + L-methionine zwitterion in the intracellular. Trimethylaminoacetate:L-homosysteine S-methyltransferase (EC 2.1.1.5), encoded by metH [CULC809_01107].
- homocysteine zwitterion + 5-methyltetrahydropteroyltri-L-glutamate(4-) <=> tetrahydropteroyltri-L-glutamate(4-) + L-methionine zwitterion in the intracellular. 5-Methyltetrahydropteroyltri-L-glutamate:L-homocysteine S-methyltransferase (EC 2.1.1.14), encoded by metH [CULC809_01107].
- pyruvate + trioxidosulfanidosulfate(1-) <=> 3-mercaptopyruvate + HSO(3)(-) in the intracellular. 3-Mercaptopyruvate:cyanide sulfurtransferase (EC 2.8.1.2), encoded by CULC809_RS00290 [CULC809_00059] or CULC809_RS02705 [CULC809_00526] or CULC809_RS09965 [CULC809_01946].
- ATP + L-aspartate(1-) <=> 4-phosphonato-L-aspartic acid(2-) + ADP in the intracellular. ATP:L-aspartate 4-phosphotransferase (EC 2.7.2.4), encoded by CULC809_RS01155 [CULC809_00222].

Genes: CULC809_RS03400, CULC809_RS01155, CULC809_RS01165, CULC809_RS04505, metH, metK, ahcY, cysK, epsC, CULC809_RS02140, CULC809_RS06460, CULC809_RS00290, CULC809_RS02705, CULC809_RS09965, CULC809_RS01785, CULC809_RS10625, metX, CULC809_RS02590